Peptidoglycan biosynthesis in Alicyclobacillus acidocaldarius (strain Tc-4-1)
Subsystem of Path2Models BMID000000140849, a genome-scale metabolic model of Alicyclobacillus acidocaldarius (strain Tc-4-1). It holds 14 reactions and 11 genes.
The model assigns no subsystems; reactions are grouped by the KEGG pathway of their KEGG reaction, so a group may be only a fragment of its pathway. Arrows are two-way because the pipeline did not curate directions.

- H(+) + UDP-N-acetylmuramoyl-L-alanyl-D-glutamyl-6-carboxy-L-lysyl-D-alanyl-D-alanine + ADP + phosphate <=> UDP-N-acetylmuramoyl-L-alanyl-D-gamma-glutamyl-meso-2,6-diaminoheptanedioate(4-) + ATP + D-alanyl-D-alanine in the intracellular. UDP-N-acetylmuramoyl-L-alanyl-D-glutamyl-meso-2,6-diaminoheptanedioate:D-alanyl-D-alanine ligase(ADP-forming) (EC 6.3.2.10, 6.3.2.15), encoded by TC41_1531.
- H(+) + D-alanyl-D-alanine + ADP + phosphate <=> 2 D-alanine zwitterion + ATP in the intracellular. D-alanine:D-alanine ligase (ADP-forming) (EC 6.3.2.4), encoded by TC41_1532.
- H(+) + ADP + UDP-N-acetyl-alpha-D-muramoyl-L-alanyl-gamma-D-glutamyl-L-lysyl-D-alanyl-D-alanine + phosphate <=> ATP + D-alanyl-D-alanine + UDP-N-acetylmuramoyl-L-alanyl-D-gamma-glutamyl-L-lysine(3-) in the intracellular. UDP-N-acetylmuramoyl-L-alanyl-D-glutamyl-L-lysine:alanyl-D-alanine ligase (ADP-forming) (EC 6.3.2.10), encoded by TC41_1531.
- H(+) + UDP-N-acetylmuramoyl-L-alanyl-D-gamma-glutamyl-meso-2,6-diaminoheptanedioate(4-) + ADP + phosphate <=> ATP + meso-2,6-diaminopimelic acid dizwitterion + UDP-N-acetylmuramoyl-L-alanyl-D-glutamate(4-) in the intracellular. UDP-N-acetylmuramoyl-L-alanyl-D-glutamate:(L)-meso-2,6-diaminoheptanedioate gamma-ligase (ADP-forming) (EC 6.3.2.13), encoded by TC41_1197.
- H(+) + ADP + phosphate + UDP-N-acetylmuramoyl-L-alanyl-D-glutamate(4-) <=> UDP-N-acetylmuramoyl-L-alaninate(3-) + ATP + D-glutamate in the intracellular. UDP-N-acetylmuramoyl-L-alanine:D-glutamate ligase(ADP-forming) (EC 6.3.2.9), encoded by TC41_1199.
- H(+) + UDP-N-acetylmuramoyl-L-alaninate(3-) + ADP + phosphate <=> ATP + L-alanine zwitterion + UDP-N-acetyl-alpha-D-muramate in the intracellular. UDP-N-acetylmuramate:L-alanine ligase (ADP-forming) (EC 6.3.2.8), encoded by TC41_1925.
- H(+) + NADH(2-) + UDP-N-acetyl-3-O-(1-carboxylatovinyl)-alpha-D-glucosamine <=> UDP-N-acetyl-alpha-D-muramate + NAD(+) in the intracellular. UDP-N-acetylmuramate:NADP+ oxidoreductase (EC 1.1.1.158), encoded by TC41_1202.
- H(+) + UDP-N-acetyl-3-O-(1-carboxylatovinyl)-alpha-D-glucosamine + NADPH <=> NADP(+) + UDP-N-acetyl-alpha-D-muramate in the intracellular. UDP-N-acetylmuramate:NADP+ oxidoreductase (EC 1.1.1.158), encoded by TC41_1202.
- H2O + Undecaprenyl diphosphate <=> H(+) + ditrans,octacis-undecaprenyl phosphate + phosphate in the intracellular. undecaprenyl-diphosphate phosphohydrolase (EC 3.6.1.27), encoded by TC41_0280 or TC41_1556.
- undecaprenyldiphosphonato-N-acetylmuramoyl-L-alanyl-D-gamma-glutamyl-L-lysyl-D-alanyl-D-alanine + UMP(2-) <=> UDP-N-acetyl-alpha-D-muramoyl-L-alanyl-gamma-D-glutamyl-L-lysyl-D-alanyl-D-alanine + ditrans,octacis-undecaprenyl phosphate in the intracellular. UDPMurAc(oyl-L-Ala-D-gamma-Glu-L-Lys-D-Ala-D-Ala):undecaprenyl-phosphate phospho-N-acetylmuramoyl-pentapeptide-transferase (EC 2.7.8.13), encoded by TC41_1198.
- UDP-N-acetylmuramoyl-L-alanyl-D-glutamyl-6-carboxy-L-lysyl-D-alanyl-D-alanine + ditrans,octacis-undecaprenyl phosphate <=> N-acetylmuramoyl-L-alanyl-D-glutamyl-meso-2,6-diaminopimelyl-D-alanyl-D-alanine-diphosphoundecaprenol + UMP(2-) in the intracellular. UDP-N-acetylmuramoyl-L-alanyl-gamma-D-glutamyl-meso-2,6-diaminopimeloyl-D-alanyl-D-alanine:undecaprenyl-phosphate phospho-N-acetylmuramoyl-pentapeptide-transferase (EC 2.7.8.13), encoded by TC41_1198.
- H(+) + N-acetylmuramoyl-L-alanyl-D-glutamyl-meso-2,6-diaminopimelyl-D-alanyl-D-alanine-diphosphoundecaprenyl-N-acetylglucosamine + UDP <=> N-acetylmuramoyl-L-alanyl-D-glutamyl-meso-2,6-diaminopimelyl-D-alanyl-D-alanine-diphosphoundecaprenol + UDP-N-acetyl-alpha-D-glucosamine(2-) in the intracellular. UDP-N-acetyl-D-glucosamine:undecaprenyl-diphospho-N-acetylmuramoyl-L-alanyl-gamma-D-glutamyl-meso-2,6-diaminopimeloyl-D-alanyl-D-alanine 4-beta-N-acetylglucosaminlytransferase (EC 2.4.1.227), encoded by TC41_1201.
- UDP-N-acetyl-alpha-D-glucosamine(2-) + phosphoenolpyruvate <=> UDP-N-acetyl-3-O-(1-carboxylatovinyl)-alpha-D-glucosamine + phosphate in the intracellular. Phosphoenolpyruvate:UDP-N-acetyl-D-glucosamine 1-carboxyvinyl-transferase (EC 2.5.1.7), encoded by TC41_3087.
- H(+) + undecaprenyldiphosphonato-N-acetyl-(N-acetylglucosaminyl)muramoyl-L-alanyl-gamma-D-glutamyl-L-lysyl-D-alanyl-D-alanine + UDP <=> undecaprenyldiphosphonato-N-acetylmuramoyl-L-alanyl-D-gamma-glutamyl-L-lysyl-D-alanyl-D-alanine + UDP-N-acetyl-alpha-D-glucosamine(2-) in the intracellular. UDP-N-acetyl-D-glucosamine:N-acetyl-alpha-D-muramyl(oyl-L-Ala-gamma-D-Glu-L-Lys-D-Ala-D-Ala)-diphosphoundecaprenol 4-beta-N-acetylglucosaminlytransferase (EC 2.4.1.227), encoded by TC41_1201.